Cardiolipin Biosynthesis CL(18:4(6Z,9Z,12Z,15Z)/18:0/16:1(9Z)/22:6(4Z,7Z,10Z,13Z,16Z,19Z)) (SMP0219476)

Organism: Homo sapiens
Category: Metabolite Pathway / Metabolic

Summary
Cardiolipin (CL) is an important component of the inner mitochondrial membrane where it constitutes about 20% of the total lipid composition. It is essential for the optimal function of numerous enzymes that are involved in mitochondrial energy metabolism (Wikipedia). Cardiolipin biosynthesis occurs mainly in the mitochondria, but there also exists an alternative synthesis route for CDP-diacylglycerol that takes place in the endoplasmic reticulum. This second route may supplement this pathway. All membrane-localized enzymes are coloured dark green in the image. First, dihydroxyacetone phosphate (or glycerone phosphate) from glycolysis is used by the cytosolic enzyme glycerol-3-phosphate dehydrogenase [NAD(+)] to synthesize sn-glycerol 3-phosphate. Second, the mitochondrial outer membrane enzyme glycerol-3-phosphate acyltransferase esterifies an acyl-group to the sn-1 position of sn-glycerol 3-phosphate to form 1-acyl-sn-glycerol 3-phosphate (lysophosphatidic acid or LPA). Third, the enzyme 1-acyl-sn-glycerol-3-phosphate acyltransferase converts LPA into phosphatidic acid (PA or 1,2-diacyl-sn-glycerol 3-phosphate) by esterifying an acyl-group to the sn-2 position of the glycerol backbone. PA is then transferred to the inner mitochondrial membrane to continue cardiolipin synthesis. Fourth, magnesium-dependent phosphatidate cytidylyltransferase catalyzes the conversion of PA into CDP-diacylglycerol. Fifth, CDP-diacylglycerol--glycerol-3-phosphate 3-phosphatidyltransferase synthesizes phosphatidylglycerophosphate (PGP). Sixth, phosphatidylglycerophosphatase and protein-tyrosine phosphatase dephosphorylates PGP to form phosphatidylglycerol (PG). Last, cardiolipin synthase catalyzes the synthesis of cardiolipin by transferring a phosphatidyl group from a second CDP-diacylglycerol to PG. It requires a divalent metal cation cofactor.

Proteins
Glycerol-3-phosphate dehydrogenase [NAD(+)], cytoplasmic (GPD1, P21695); 1-Acyl-sn-glycerol-3-phosphate acyltransferase epsilon (AGPAT5, Q9NUQ2); Phosphatidate cytidylyltransferase 2 (CDS2, O95674); CDP-diacylglycerol--glycerol-3-phosphate 3-phosphatidyltransferase, mitochondrial (PGS1, Q32NB8); Phosphatidylglycerophosphatase and protein-tyrosine phosphatase 1 (PTPMT1, Q8WUK0); Cardiolipin synthase (CRLS1, Q9UJA2); Glycerol-3-phosphate acyltransferase

Genes in the diagram
GPAM

Metabolites
CDP-DG(16:1(9Z)/22:6(4Z,7Z,10Z,13Z,16Z,19Z)); Coenzyme A; Cytidine monophosphate; Cytidine triphosphate; Dihydroxyacetone phosphate; Glycerol 3-phosphate; Hydrogen Ion; LysoPA(18:4(6Z,9Z,12Z,15Z)/0:0); NAD; NADH; PA(18:4(6Z,9Z,12Z,15Z)/18:0); PG(16:0/16:0); Phosphate; Pyrophosphate; Stearidonoyl-CoA; Stearoyl-CoA; Water

Reactions among these elements
1. Dihydroxyacetone phosphate + NADH => Glycerol 3-phosphate + NAD; catalyst: Glycerol-3-phosphate dehydrogenase [NAD(+)], cytoplasmic (GPD1)
2. Stearidonoyl-CoA + Glycerol 3-phosphate => Coenzyme A + LysoPA(18:4(6Z,9Z,12Z,15Z)/0:0); catalyst: Glycerol-3-phosphate acyltransferase (GPAM)

References
PMID 16678169, PMID 21173190, PMID 22409430, PMID 18238778, PMID 16460752, PMID 24549054, PMID 7772607, PMID 14702039, PMID 17974005